Aminobenzoate degradation in Streptococcus suis SC84
Subsystem of 568813.3 (emmamglass/Bacterial_Pathogens_GENRE_Database), a genome-scale metabolic model of Streptococcus suis SC84. It holds 5 reactions and 6 genes.
The model file names no subsystems; reactions are grouped by the subsystem or pathway that their identifiers have in BiGG, VMH, KEGG or MetaCyc, so a group may be only a fragment of its pathway.
Gene identifiers with a prefix, such as ssb:SSUBM407_1337, appear to be sequence matches in KEGG and can belong to other species.

1. 4-Nitrophenylphosphatase (rxn27618_c), EC 3.1.3.1, 3.1.3.2, 3.1.3.41
   4-Nitrophenyl phosphate + H2O ⇌ PNP + Phosphate  (cytosol)
   Genes: ssb:SSUBM407_1337

2. rxn06609 (rxn06609_c), EC 1.1.99.31
   (S)-4-Hydroxymandelate + A ⇌ 4-Hydroxybenzoylformate + AH2  (cytosol)
   Genes: bhm:D558_0941

3. (S)-2-Hydroxy-2-Phenylacetate:Acceptor 2-Oxidoreductase (rxn07479_c), EC 1.1.99.31
   (S)-Mandelate + FMN ⇌ FMNH2 + Benzoylformate  (cytosol)
   Genes: bhm:D558_0941

4. Acylamide aminohydrolase (rxn03869_c), EC 3.5.1.4
   Benzamide + H2O → Benzoate + NH3  (cytosol)
   Genes: vei:Veis_0353 or ssb:SSUBM407_0274 or lagg:B0E33_10030

5. Benzoyl phosphate phosphohydrolase (rxn01034_c), EC 3.6.1.7
   Benzoyl phosphate + H2O → Phosphate + H+ + Benzoate  (cytosol)
   Genes: ssb:SSUBM407_1598

Genes: ssb:SSUBM407_1337, bhm:D558_0941, vei:Veis_0353, ssb:SSUBM407_0274, lagg:B0E33_10030, ssb:SSUBM407_1598